Purine metabolism in Slackia isoflavoniconvertens
Subsystem of 572010.4 (emmamglass/ProbioticsAndWomensHealth), a genome-scale metabolic model of Slackia isoflavoniconvertens. It holds 76 reactions and 81 genes.
The model file names no subsystems; reactions are grouped by the subsystem or pathway that their identifiers have in BiGG, VMH, KEGG or MetaCyc, so a group may be only a fragment of its pathway.
Gene identifiers with a prefix, such as tdf:H9L22_16390, appear to be sequence matches in KEGG and can belong to other species.

- H2O + ATP → ADP + Phosphate + H+ in the cytosol. 3.6.4.9-RXN (EC 3.6.1.15, 3.6.1.3, 3.6.1.5), encoded by tdf:H9L22_16390 or dvl:Dvul_0060 or tde:TDE0008 or aaxa:NCTC10138_00241 or ele:Elen_1553 or cale:FDN13_06195 or meso:BSQ44_15180.
- ATP → cAMP + PPi + H+ in the cytosol. Adenylate Cyclase, Nucleus (EC 4.6.1.1), encoded by beba:BWI17_07395 or hao:PCC7418_0159 or dpr:Despr_0723 or bof:FQV39_14950 or fri:FraEuI1c_6737 or oac:Oscil6304_3947 or aba:Acid345_2395 or ctm:Cabther_B0819 or lfs:HFV01_24045 or dsf:UWK_00157 or arp:NIES39_E02730 or bof:FQV39_14725 or mets:DK389_24730 or ter:Tery_3412 or rhl:LPU83_pLPU83d0820 or mpro:BJP34_29000.
- H2O + cAMP → AMP + H+ in the cytosol. Adenosine 3',5'-Phosphate 5'-Nucleotidohydrolase, Nucleus (EC 3.1.4.17, 3.1.4.53), encoded by pfg:AB870_21835.
- GTP → cGMP + PPi + H+ in the cytosol. Guanylate Cyclase, Nucleus (EC 4.6.1.1, 4.6.1.2), encoded by beba:BWI17_07395 or hao:PCC7418_0159 or dpr:Despr_0723 or bof:FQV39_14950 or fri:FraEuI1c_6737 or oac:Oscil6304_3947 or aba:Acid345_2395 or ctm:Cabther_B0819 or lfs:HFV01_24045 or dsf:UWK_00157 or arp:NIES39_E02730 or bof:FQV39_14725 or mets:DK389_24730 or ter:Tery_3412 or rhl:LPU83_pLPU83d0820 or mpro:BJP34_29000.
- ADP + 2 H+ + Carbamoylphosphate → ATP + CO2 + NH3 in the cytosol. ATP:carbamate phosphotransferase (EC 2.7.2.2), encoded by gpa:GPA_02920 or ccu:Ccur_06560.
- 5'-Phosphoribosyl-4-carboxy-5-aminoimidazole + ATP + L-Aspartate → SAICAR + ADP + Phosphate + 2 H+ in the cytosol. Phosphoribosylaminoimidazole-Succinocarboxamide Synthetase (EC 6.3.2.6), encoded by shi:Shel_00350.
- SAICAR ⇌ Fumarate + AICAR in the cytosol. 6-N-(1,2-Dicarboxyethyl)Amp Amp-Lyase (EC 4.3.2.2), encoded by shi:Shel_00300.
- Adenylosuccinate ⇌ AMP + Fumarate in the cytosol. 6-N-(1,2-dicarboxyethyl)AMP AMP-lyase (EC 4.3.2.2), encoded by shi:Shel_00300.
- 10-Formyltetrahydrofolate + AICAR ⇌ FAICAR + Tetrahydrofolate in the cytosol. 10-Formyltetrahydrofolate:5'-phosphoribosyl-5-amino-4- (EC 2.1.2.3), encoded by cbac:JI75_05780.
- 10-Formyltetrahydrofolate + GAR ⇌ H+ + Tetrahydrofolate + N-Formyl-GAR in the cytosol. Phosphoribosylglycinamide Formyltransferase (EC 2.1.2.2), encoded by gpa:GPA_20380.
- N-Formyl-GAR + H2O + ATP + L-Glutamine → 5'-Phosphoribosylformylglycinamidine + ADP + Phosphate + L-Glutamate + H+ in the cytosol. Phosphoribosylformylglycinamidine Synthase (EC 6.3.5.3), encoded by pcat:Pcatena_13680.
- ATP + 5'-Phosphoribosylformylglycinamidine ⇌ AIR + ADP + Phosphate + H+ in the cytosol. Phosphoribosylformylglycinamidine Cyclo-Ligase (EC 6.3.3.1), encoded by clt:CM240_2724 or shi:Shel_01760.
- FAICAR → H2O + IMP in the cytosol. IMP 1,2-hydrolase (decyclizing) (EC 2.1.2.3, 3.5.4.10), encoded by cbac:JI75_05780.
- IMP + H2O + NAD ⇌ XMP + NADH + H+ in the cytosol. IMP dehydrogenase (EC 1.1.1.205), encoded by pya:PYCH_13820 or cau:Caur_0616 or shi:Shel_06740 or halp:DOS48_04445 or tac:Ta0219.
- H2O + XMP → Xanthosine + Phosphate in the cytosol. Xanthosine 5'-Phosphate Phosphohydrolase (EC 3.1.3.5), encoded by bih:BIP78_1623.
- H2O + Xanthosine ⇌ D-Ribose + XAN in the cytosol. RXN0-363 (EC 3.2.2.1, 3.2.2.8), encoded by bka:AH68_02970.
- H2O + NAD + XAN ⇌ Urate + NADH + H+ in the cytosol. Xanthine Dehydrogenase (EC 1.1.1.204, 1.17.1.4), encoded by bcl:ABC3744 or bsu:BSU32510.
- HYXN + H2O + NAD ⇌ NADH + H+ + XAN in the cytosol. Hypoxanthine:Nad+ Oxidoreductase (EC 1.17.1.4), encoded by bcl:ABC3744 or bsu:BSU32510.
- PRPP + XAN → PPi + H+ + XMP in the cytosol. Xmp:Pyrophosphate Phosphoribosyltransferase (EC 2.4.2.22, 2.4.2.8), encoded by eyy:EGYY_26740 or shi:Shel_02020.
- ATP + NH3 + XMP → PPi + AMP + 3 H+ + GMP in the cytosol. Gmp Synthetase (EC 6.3.4.1, 6.3.5.2), encoded by pcat:Pcatena_14720.
- GMP + H2O ⇌ Guanosine + Phosphate in the cytosol. 5'-AMP nucleotidase (EC 3.1.3.5), encoded by bih:BIP78_1623.
- H2O + Guanosine ⇌ Guanine + beta-D-Ribofuranose in the cytosol. Guanosine ribohydrolase (EC 3.2.2.1), encoded by bka:AH68_02970.
- Guanine + PRPP → PPi + H+ + GMP in the cytosol. Diphosphate 5-Phospho-Alpha-D-Ribosyltransferase (EC 2.4.2.22, 2.4.2.7, 2.4.2.8), encoded by syf:Synpcc7942_2454 or eyy:EGYY_26740 or shi:Shel_02020 or ccu:Ccur_13570.
- ATP + H+ + GMP ⇌ GDP + ADP in the cytosol. Guanylate Kinase (EC 2.7.4.8), encoded by pvn:A7sIIA15_03470 or ddt:AAY81_05995 or pvs:A1sIA79_03360.
- H2O + H+ + Guanine → XAN + NH3 in the cytosol. Guanine Deaminase (EC 3.5.4.3), encoded by aur:HMPREF9243_0091.
- XAN + Ribose 1-phosphate → Phosphate + Xanthosine in the cytosol. Xanthosine:Orthophosphate Ribosyltransferase (EC 2.4.2.-, 2.4.2.1), encoded by ols:Olsu_1422.
- deoxyribose-1-phosphate + Guanine → Phosphate + Deoxyguanosine in the cytosol. Deoxyguanosine:orthophosphate ribosyltransferase (EC 2.4.2.1, 2.4.2.4), encoded by ols:Olsu_1422.
- dGTP + H2O ⇌ Deoxyguanosine + Triphosphate + H+ in the cytosol. dGTP triphosphohydrolase (EC 3.1.5.1), encoded by shi:Shel_27460.
- Guanine + Ribose 1-phosphate → Phosphate + Guanosine in the cytosol. Purine Nucleoside Phosphorylase (EC 2.4.2.1, 2.4.2.15), encoded by ols:Olsu_1422.
- H2O + Inosine ⇌ HYXN + beta-D-Ribofuranose in the cytosol. Inosinase (EC 3.2.2.1, 3.2.2.2), encoded by bka:AH68_02970.
- H2O + H+ + Adenine ⇌ NH3 + HYXN in the cytosol. Adenine aminohydrolase (EC 3.5.4.2), encoded by awo:Awo_c23100.
- PRPP + HYXN → PPi + H+ + IMP in the cytosol. Hypoxanthine Phosphoribosyltransferase (EC 2.4.2.8), encoded by shi:Shel_02020.
- H2O + IMP ⇌ Inosine + Phosphate in the cytosol. 5'-AMP nucleotidase (EC 3.1.3.5, 3.1.3.99), encoded by bih:BIP78_1623.
- GTP + L-Aspartate + IMP → Phosphate + GDP + 2 H+ + Adenylosuccinate in the cytosol. ADENYLOSUCCINATE-SYNTHASE-RXN (EC 6.3.4.4), encoded by shi:Shel_27840.
- HYXN + Ribose 1-phosphate → Phosphate + Inosine in the cytosol. Inosine:Phosphate Alpha-D-Ribosyltransferase (EC 2.4.2.1, 2.4.2.15), encoded by ols:Olsu_1422.
- HYXN + deoxyribose-1-phosphate → Deoxyinosine + Phosphate in the cytosol. Deoxyinosine:orthophosphate ribosyltransferase (EC 2.4.2.1, 2.4.2.4), encoded by ols:Olsu_1422.
- H2O + Adenosine ⇌ Adenine + beta-D-Ribofuranose in the cytosol. N-Ribosyladenine Ribohydrolase (EC 3.2.2.1, 3.2.2.7), encoded by bka:AH68_02970.
- PRPP + Adenine → PPi + AMP + H+ in the cytosol. ADENPRIBOSYLTRAN-RXN (EC 2.4.2.7, 2.4.2.8), encoded by syf:Synpcc7942_2454 or shi:Shel_02020 or ccu:Ccur_13570.
- H2O + AMP ⇌ alpha-D-Ribose 5-phosphate + Adenine in the cytosol. Amp Phosphoribohydrolase (EC 3.2.2.4), encoded by mec:Q7C_2179.
- Phosphate + Adenosine ⇌ Adenine + Ribose 1-phosphate in the cytosol. Purine Nucleoside Phosphorylase (EC 2.4.2.1), encoded by ols:Olsu_1422.
- Adenine + deoxyribose-1-phosphate → Phosphate + Deoxyadenosine in the cytosol. Deoxyadenosine:orthophosphate ribosyltransferase (EC 2.4.2.1), encoded by ols:Olsu_1422.
- H2O + ATP + L-Glutamine + XMP → PPi + AMP + L-Glutamate + 3 H+ + GMP in the cytosol. GMP synthase (EC 6.3.5.2), encoded by pcat:Pcatena_14720.
- H2O + AMP → Adenosine + Phosphate in the cytosol. 5'-Nucleotidase (EC 3.1.3.5), encoded by bih:BIP78_1623.
- dAMP + H2O → Deoxyadenosine + Phosphate in the cytosol. 2'-Deoxyadenosine 5'-monophosphate phosphohydrolase (EC 3.1.3.5), encoded by bih:BIP78_1623.
- 5-Amino-4-imidazolecarboxyamide + PRPP → AICAR + PPi + H+ in the cytosol. 1-(5'-Phosphoribosyl)-5-Amino-4-Imidazolecarboxamide:Pyrophosphate Phosphoribosyltransferase (EC 2.4.2.7), encoded by syf:Synpcc7942_2454 or ccu:Ccur_13570.
- ADPribose + H2O → ribose-5-phosphate + AMP + 2 H+ in the cytosol. Adp-Ribose Pyrophosphatase (EC 3.6.1.-, 3.6.1.13, 3.6.1.21), encoded by shi:Shel_26230.
- ATP + GTP ⇌ AMP + 2 H+ + Guanosine 5'-triphosphate,3'-diphosphate in the cytosol. Gtp Diphosphokinase (EC 2.7.6.5), encoded by shi:Shel_21900 or clj:CLJU_c30620.
- Guanosine 5'-triphosphate,3'-diphosphate + H2O → Guanosine 3',5'-bis(diphosphate) + Phosphate + H+ in the cytosol. Guanosine-5'-Triphosphate,3'-Diphosphate Pyrophosphatase (EC 3.6.1.11, 3.6.1.40), encoded by shi:Shel_19640 or dsf:UWK_01588 or ele:Elen_0720.
- H2O + Guanosine 3',5'-bis(diphosphate) → PPi + GDP in the cytosol. Guanosine-3',5'-bis(diphosphate) 3'-pyrophosphohydrolase (EC 3.1.7.2), encoded by shi:Shel_21900.
- APS + PPi → Sulfate + ATP in the cytosol. Sulfate Adenylyltransferase (EC 2.7.7.4), encoded by ahu:A6A40_03165 or hdn:Hden_1046 or ica:Intca_1160 or fer:FNB15_04195 or pmob:HG718_01310 or gdj:Gdia_3126 or lse:F1C12_08755.
- ATP + APS ⇌ 3-phosphoadenylylsulfate + ADP + H+ in the cytosol. Adenylylsulfate Kinase (EC 2.7.1.25), encoded by ahu:A6A40_03165 or hdn:Hden_1046 or fer:FNB15_04195 or pmob:HG718_01310 or gdj:Gdia_3126.
- H2O + L-Glutamine + PRPP → PPi + L-Glutamate + H+ + 5-Phosphoribosylamine in the cytosol. Glutamine Ribosylpyrophosphate 5-Phosphate Amidotransferase (EC 2.4.2.14), encoded by shi:Shel_01750.
- Glycine + 5-Phosphoribosylamine + ATP → Phosphate + GAR + ADP + H+ in the cytosol. Phosphoribosylglycinamide Synthetase (EC 6.3.4.13), encoded by eyy:EGYY_01080.
- ATP + APS → AppppA + Sulfate + H+ in the cytosol. APS:ATP adenylyltransferase (EC 2.7.7.53), encoded by pfi:PFC_04760 or suli:C1J05_04215.
- H2O + AppppA ⇌ 2 ADP in the cytosol. Bis(5'-Nucleosyl)-Tetraphosphatase (Symmetrical) (EC 3.6.1.41), encoded by esu:EUS_18920.
- ATP + ADP → Phosphate + H+ + AppppA in the cytosol. ADP:ATP adenylyltransferase (EC 2.7.7.53), encoded by pfi:PFC_04760 or suli:C1J05_04215.
- XTP + H2O → PPi + 2 H+ + XMP in the cytosol. XTP pyrophosphohydrolase (EC 3.6.1.-, 3.6.1.19, 3.6.1.66), encoded by cst:CLOST_0588 or shi:Shel_09130.
- H2O + GTP → PPi + 2 H+ + GMP in the cytosol. GTP diphosphohydrolase (diphosphate-forming) (EC 3.6.1.19, 3.6.1.8), encoded by cst:CLOST_0588 or shi:Shel_09130 or meso:BSQ44_15180.
- ATP + H+ + dAMP ⇌ dADP + ADP in the cytosol. Atp:Damp Phosphotransferase (EC 2.7.4.11, 2.7.4.3), encoded by shi:Shel_23240.
- ATP + dADP ⇌ dATP + ADP in the cytosol. Dadp Phosphotransferase (EC 2.7.4.6), encoded by shi:Shel_09200.
- ATP + trdrd ⇌ H2O + dATP + trdox in the cytosol. 2'-Deoxyadenosine 5'-Triphosphate:Oxydized-Thioredoxin 2'-Oxidoreductase (EC 1.17.4.2), encoded by hau:Haur_4766.
- GTP + trdrd ⇌ H2O + dGTP + trdox in the cytosol. 2'-Deoxyguanosine 5'-Triphosphate:Oxydized-Thioredoxin 2'-Oxidoreductase (EC 1.17.4.2), encoded by hau:Haur_4766.
- H2O + dGTP → PPi + 2 H+ + dGMP in the cytosol. 2'-Deoxyguanosine 5'-triphosphate diphosphohydrolase (EC 3.6.1.-, 3.6.1.19), encoded by cst:CLOST_0588 or shi:Shel_09130.
- dGMP + H2O → Phosphate + Deoxyguanosine in the cytosol. 2'-Deoxyguanosine 5'-monophosphate phosphohydrolase (EC 3.1.3.5), encoded by bih:BIP78_1623.
- ATP + H+ + dGMP ⇌ dGDP + ADP in the cytosol. Dgmp Phosphotransferase (EC 2.7.4.12, 2.7.4.8), encoded by pvn:A7sIIA15_03470 or ddt:AAY81_05995 or pvs:A1sIA79_03360.
- ATP + dGDP ⇌ ADP + dGTP in the cytosol. Dgdp Phosphotransferase (EC 2.7.4.6), encoded by shi:Shel_09200.
- ATP + AMP + H+ ⇌ 2 ADP in the cytosol. Adenylokinase (EC 2.7.4.3), encoded by shi:Shel_23240.
- Allantoin ⇌ (R)-Allantoin in the cytosol. (S)(+)-Allantoin racemase (EC 5.1.99.3), encoded by reb:XU06_18145.
- H2O + ATP → PPi + AMP + 2 H+ in the cytosol. ATP Pyrophosphatase (EC 3.6.1.8), encoded by meso:BSQ44_15180.
- 5'-Phosphoribosyl-4-carboxy-5-aminoimidazole → 5-phosphoribosyl-5-carboxyaminoimidazole + H+ in the cytosol. 5-carboxyamino-1-(5-phospho-D-ribosyl)imidazole carboxymutase (EC 5.4.99.18), encoded by gpa:GPA_12260.
- IDP + ATP ⇌ ADP + ITP in the cytosol. ATP:IDP phosphotransferase (EC 2.7.4.6), encoded by shi:Shel_09200.
- ITP + H2O → PPi + 2 H+ + IMP in the cytosol. Inosine 5'-triphosphate pyrophosphohydrolase (EC 3.6.1.-, 3.6.1.19, 3.6.1.8), encoded by cst:CLOST_0588 or shi:Shel_09130 or meso:BSQ44_15180.
- →. ATP:ADP phosphatransferase, encoded by shi:Shel_09200. Closed in the default model.
- ATP + GDP ⇌ ADP + GTP in the cytosol. Gdp Phosphotransferase (EC 2.7.4.6), encoded by shi:Shel_09200.
- dIDP + ATP ⇌ dITP + ADP in the cytosol. Atp:Didp Phosphotransferase (EC 2.7.4.6), encoded by shi:Shel_09200.
- dITP + H2O → dIMP + PPi + 2 H+ in the cytosol. 2'-Deoxyinosine-5'-triphosphate pyrophosphohydrolase (EC 3.6.1.-, 3.6.1.19), encoded by cst:CLOST_0588 or shi:Shel_09130.